# Glycolysis / Gluconeogenesis - Pseudomonas sp. KUIN-1
KEGG pathway psku00010
Organism: Pseudomonas sp. KUIN-1 (Prokaryotes > Bacteria > other Gammaproteobacteria > Pseudomonas)
Projected from a reference pathway through KEGG orthologs, so not all of it need apply to this organism.
Class: Metabolism > Carbohydrate metabolism

Gluconeogenesis, oxaloacetate => fructose-6P (module M00003, complete in this genome)
(1) Oxaloacetate => Phosphoenolpyruvate. ATP + Oxaloacetate <=> ADP + Phosphoenolpyruvate + CO2 (R00341, EC 4.1.1.49). Catalysed by phosphoenolpyruvate carboxykinase (ATP): pckA (KUIN1_01570).
(2) Phosphoenolpyruvate <=> 2-Phospho-D-glycerate. 2-Phospho-D-glycerate <=> Phosphoenolpyruvate + H2O (R00658, EC 4.2.1.11). Catalysed by enolase 1/2/3: eno1 (KUIN1_14470).
(3) 2-Phospho-D-glycerate <=> 3-Phospho-D-glycerate (R01518, EC 5.4.2.12). Catalysed by 2,3-bisphosphoglycerate-independent phosphoglycerate mutase: gpmI (KUIN1_49300).
(4) 3-Phospho-D-glycerate <=> 3-Phospho-D-glyceroyl phosphate. ATP + 3-Phospho-D-glycerate <=> ADP + 3-Phospho-D-glyceroyl phosphate (R01512, EC 2.7.2.3). Catalysed by phosphoglycerate kinase: pgk (KUIN1_47970).
(5) 3-Phospho-D-glyceroyl phosphate <=> D-Glyceraldehyde 3-phosphate. D-Glyceraldehyde 3-phosphate + Orthophosphate + NAD+ <=> 3-Phospho-D-glyceroyl phosphate + NADH + H+ (R01061, EC 1.2.1.12). Catalysed by glyceraldehyde 3-phosphate dehydrogenase (phosphorylating): KUIN1_18860, KUIN1_11520.
(6) D-Glyceraldehyde 3-phosphate <=> Glycerone phosphate (R01015, EC 5.3.1.1). Catalysed by triosephosphate isomerase (TIM): tpiA (KUIN1_41660).
(7) Glycerone phosphate + D-Glyceraldehyde 3-phosphate <=> D-Fructose 1,6-bisphosphate. D-Fructose 1,6-bisphosphate <=> Glycerone phosphate + D-Glyceraldehyde 3-phosphate (R01068, EC 4.1.2.13). Catalysed by fructose-bisphosphate aldolase, class II: KUIN1_47930.
(8) D-Fructose 1,6-bisphosphate => D-Fructose 6-phosphate. D-Fructose 1,6-bisphosphate + H2O <=> D-Fructose 6-phosphate + Orthophosphate (R00762, EC 3.1.3.11). Catalysed by fructose-1,6-bisphosphatase I: fbp (KUIN1_03790).

Pyruvate oxidation, pyruvate => acetyl-CoA (module M00307, complete in this genome)
(1) Pyruvate + Thiamin diphosphate => 2-(alpha-Hydroxyethyl)thiamine diphosphate. Pyruvate + Thiamin diphosphate <=> 2-(alpha-Hydroxyethyl)thiamine diphosphate + CO2 (R00014, EC 1.2.4.1). Catalysed by pyruvate dehydrogenase E1 component: KUIN1_05290, KUIN1_16070.
(2) 2-(alpha-Hydroxyethyl)thiamine diphosphate + Enzyme N6-(lipoyl)lysine <=> [Dihydrolipoyllysine-residue acetyltransferase] S-acetyldihydrolipoyllysine + Thiamin diphosphate (R03270, EC 1.2.4.1). Catalysed by pyruvate dehydrogenase E1 component: KUIN1_05290, KUIN1_16070.
(3) [Dihydrolipoyllysine-residue acetyltransferase] S-acetyldihydrolipoyllysine <=> Acetyl-CoA + Enzyme N6-(dihydrolipoyl)lysine. Acetyl-CoA + Enzyme N6-(dihydrolipoyl)lysine <=> CoA + [Dihydrolipoyllysine-residue acetyltransferase] S-acetyldihydrolipoyllysine (R02569, EC 2.3.1.12). Catalysed by pyruvate dehydrogenase E2 component (dihydrolipoyllysine-residue acetyltransferase): KUIN1_05280.
- Alternative to steps 1-3: Pyruvate => Acetyl-CoA. Pyruvate + CoA + NAD+ <=> Acetyl-CoA + CO2 + NADH + H+ (R00209, EC 1.2.1.104). Catalysed by pyruvate dehydrogenase E1 component: KUIN1_05290, KUIN1_16070; dihydrolipoyl dehydrogenase: KUIN1_19950; pyruvate dehydrogenase E2 component (dihydrolipoyllysine-residue acetyltransferase): KUIN1_05280.
(4) Enzyme N6-(dihydrolipoyl)lysine <=> Enzyme N6-(lipoyl)lysine. Enzyme N6-(dihydrolipoyl)lysine + NAD+ <=> Enzyme N6-(lipoyl)lysine + NADH + H+ (R07618, EC 1.8.1.4). Catalysed by dihydrolipoyl dehydrogenase: KUIN1_19950.

Glycolysis (Embden-Meyerhof pathway), glucose => pyruvate (module M00001, partly present)
(1) alpha-D-Glucose => alpha-D-Glucose 6-phosphate. ATP + alpha-D-Glucose <=> ADP + alpha-D-Glucose 6-phosphate (R01786, EC 2.7.1.2). Catalysed by glucokinase: glk (KUIN1_11540).
(2) alpha-D-Glucose 6-phosphate <=> D-Fructose 6-phosphate (R13199, EC 5.3.1.9). Catalysed by glucose-6-phosphate isomerase: pgi (KUIN1_08410).
(3) D-Fructose 6-phosphate => D-Fructose 1,6-bisphosphate. Reaction R00756 or R05805. No gene is listed for this step.
(4) D-Fructose 1,6-bisphosphate <=> Glycerone phosphate + D-Glyceraldehyde 3-phosphate. Reaction R01068 (KUIN1_47930), as in step 7 of module M00003.
(5) Glycerone phosphate <=> D-Glyceraldehyde 3-phosphate. Reaction R01015 (tpiA), as in step 6 of module M00003.
(6) D-Glyceraldehyde 3-phosphate <=> 3-Phospho-D-glyceroyl phosphate. Reaction R01061 (KUIN1_18860, KUIN1_11520), as in step 5 of module M00003.
(7) 3-Phospho-D-glyceroyl phosphate <=> 3-Phospho-D-glycerate. Reaction R01512 (pgk), as in step 4 of module M00003.
(8) 3-Phospho-D-glycerate <=> 2-Phospho-D-glycerate. Reaction R01518 (gpmI), as in step 3 of module M00003.
(9) 2-Phospho-D-glycerate <=> Phosphoenolpyruvate. Reaction R00658 (eno1), as in step 2 of module M00003.
(10) Phosphoenolpyruvate => Pyruvate. ATP + Pyruvate <=> ADP + Phosphoenolpyruvate (R00200, EC 2.7.1.40). Catalysed by pyruvate kinase: KUIN1_40050.

Further reactions
- alpha-D-Glucose <=> beta-D-Glucose (R01602, EC 5.1.3.3). Catalysed by aldose 1-epimerase: KUIN1_23620, KUIN1_09180.
- beta-D-Glucose => beta-D-Glucose 6-phosphate. ATP + beta-D-Glucose <=> ADP + beta-D-Glucose 6-phosphate (R01600, EC 2.7.1.2). Catalysed by glucokinase: glk.
- alpha-D-Glucose 6-phosphate <=> beta-D-Glucose 6-phosphate (R02739, EC 5.1.3.15, 5.3.1.9). Catalysed by glucose-6-phosphate 1-epimerase: KUIN1_51100; glucose-6-phosphate isomerase: pgi.
- alpha-D-Glucose 6-phosphate <=> beta-D-Fructose 6-phosphate (R02740, EC 5.3.1.9). Catalysed by glucose-6-phosphate isomerase: pgi.
- Pyruvate <=> Phosphoenolpyruvate. ATP + Pyruvate + H2O <=> AMP + Phosphoenolpyruvate + Orthophosphate (R00199, EC 2.7.9.2). Catalysed by pyruvate, water dikinase: KUIN1_20790.
- Acetate => Acetyl-CoA. ATP + Acetate + CoA <=> AMP + Diphosphate + Acetyl-CoA (R00235, EC 6.2.1.1). Catalysed by acetyl-CoA synthetase: acsA (KUIN1_35370).
- Acetaldehyde <=> Acetate. Acetaldehyde + NAD+ + H2O <=> Acetate + NADH + H+ (R00710, EC 1.2.1.3). Catalysed by aldehyde dehydrogenase (NAD+): KUIN1_33640, KUIN1_34890.
- Acetaldehyde <=> Acetate. Acetaldehyde + NADP+ + H2O <=> Acetate + NADPH + H+ (R00711, EC 1.2.1.-). Catalysed by aldehyde dehydrogenase: KUIN1_06430.
- Ethanol <=> Acetaldehyde. Ethanol + NADP+ <=> Acetaldehyde + NADPH + H+ (R00746, EC 1.1.1.2). Catalysed by alcohol dehydrogenase (NADP+): KUIN1_19760, KUIN1_24260.
- Ethanol <=> Acetaldehyde. Ethanol + NAD+ <=> Acetaldehyde + NADH + H+ (R00754, EC 1.1.1.1). Catalysed by S-(hydroxymethyl)glutathione dehydrogenase / alcohol dehydrogenase: KUIN1_28740, KUIN1_14510; alcohol dehydrogenase: KUIN1_39620.
- D-Glucose 1-phosphate <=> alpha-D-Glucose 6-phosphate (R00959, EC 5.4.2.2). Catalysed by phosphoglucomutase: KUIN1_28250; phosphomannomutase / phosphoglucomutase: KUIN1_02190.

Modules complete in this genome
- Glycolysis, core module involving three-carbon compounds (M00002)
- Gluconeogenesis, oxaloacetate => fructose-6P (M00003)
- Pyruvate oxidation, pyruvate => acetyl-CoA (M00307)
